Lipopolysaccharide biosynthesis in Bifidobacterium asteroides (strain PRL2011)
Subsystem of Path2Models BMID000000142683, a genome-scale metabolic model of Bifidobacterium asteroides (strain PRL2011). It holds 1 reaction and 1 gene.
The model assigns no subsystems; reactions are grouped by the KEGG pathway of their KEGG reaction, so a group may be only a fragment of its pathway. Arrows are two-way because the pipeline did not curate directions.

1. R05146 (MNXR37169_i), EC 2.3.1.-
   (KDO)2-(lauroyl)-lipid IVA + holo-[acyl-carrier protein] ⇌ a dodecanoyl-[acp] + (KDO)2-lipid IVA  (intracellular)
   Genes: BAST_0797